AGORA2 Cutibacterium acnes HL046PA2: Transport, extracellular (part 1 of 3)
Organism: Cutibacterium acnes HL046PA2
464 reactions and 119 genes.

- 1-hydroxy S-ibuprofen-glucuronide [extracellular space] -> 1-hydroxy S-ibuprofen-glucuronide [cytosol]. Transport of D-Glucuronate (in),1-hydroxy S-ibuprofen-glucuronide, encoded by 765095.3.1844_58.peg.
- 1-hydroxy S-ibuprofen [cytosol] -> 1-hydroxy S-ibuprofen [extracellular space]. beta-glucuronidase reaction product export,1-hydroxy S-ibuprofen, no gene assigned.
- 1-OH-midazolam-glucuronide [extracellular space] -> 1-OH-midazolam-glucuronide [cytosol]. transport of D-Glucuronate 1-OH-midazolam-glucuronide, encoded by 765095.3.1844_58.peg.
- 1-OH-midazolam [cytosol] -> 1-OH-midazolam [extracellular space]. beta-glucuronidase reaction product export 1-OH-midazolam, no gene assigned.
- 2-Demethylmenaquinone 8 [extracellular space] + ATP [cytosol] + H2O [cytosol] -> 2-Demethylmenaquinone 8 [cytosol] + ADP [cytosol] + H+ [cytosol] + phosphate [cytosol]. 2-Demethylmenaquinone 8 uptake via ABC transporter, no gene assigned.
- 2-hydroxy-atorvastatin-acyl-glucuronide [extracellular space] -> 2-hydroxy-atorvastatin-acyl-glucuronide [cytosol]. transport of D-Glucuronate 2-hydroxy-atorvastatin-acyl-glucuronide, encoded by 765095.3.1844_58.peg.
- 2-hydroxy-atorvastatin-acid / ortho-hydroxy-atorvastatin acid [cytosol] -> 2-hydroxy-atorvastatin-acid / ortho-hydroxy-atorvastatin acid [extracellular space]. beta-glucuronidase reaction product export 2-hydroxy-atorvastatin-acid / ortho-hydroxy-atorvastatin acid, no gene assigned.
- 2-hydroxy-atorvastatin-lactone-glucuronide [extracellular space] -> 2-hydroxy-atorvastatin-lactone-glucuronide [cytosol]. transport of D-Glucuronate 2-hydroxy-atorvastatin-lactone-glucuronide, encoded by 765095.3.1844_58.peg.
- 2-hydroxy-atorvastatin-lactone / ortho-hydroxy-atorvastatin lactone [cytosol] -> 2-hydroxy-atorvastatin-lactone / ortho-hydroxy-atorvastatin lactone [extracellular space]. beta-glucuronidase reaction product export 2-hydroxy-atorvastatin-lactone / ortho-hydroxy-atorvastatin lactone, no gene assigned.
- 2-hydroxy S-ibuprofen-glucuronide [extracellular space] -> 2-hydroxy S-ibuprofen-glucuronide [cytosol]. Transport of D-Glucuronate (in),2-hydroxy S-ibuprofen-glucuronide, encoded by 765095.3.1844_58.peg.
- 2-hydroxy-S-ibuprofen [cytosol] -> 2-hydroxy-S-ibuprofen [extracellular space]. beta-glucuronidase reaction product export,2-hydroxy-S-ibuprofen, no gene assigned.
- 2-Hydroxy Carbamazepine Glucuronide [extracellular space] -> 2-Hydroxy Carbamazepine Glucuronide [cytosol]. transport of D-Glucuronate 2-Hydroxy Carbamazepine Glucuronide, encoded by 765095.3.1844_58.peg.
- 2-Hydroxycarbamazepine [cytosol] -> 2-Hydroxycarbamazepine [extracellular space]. beta-glucuronidase reaction product export 2-Hydroxycarbamazepine, no gene assigned.
- 2-Hydroxymetronidazole Glucuronide [extracellular space] -> 2-Hydroxymetronidazole Glucuronide [cytosol]. transport of D-Glucuronate 2-Hydroxymetronidazole Glucuronide, encoded by 765095.3.1844_58.peg.
- 2-Hydroxymetronidazole [cytosol] -> 2-Hydroxymetronidazole [extracellular space]. beta-glucuronidase reaction product export 2-Hydroxymetronidazole, no gene assigned.
- 3-hydroxy S-ibuprofen-glucuronide [extracellular space] -> 3-hydroxy S-ibuprofen-glucuronide [cytosol]. Transport of D-Glucuronate (in),3-hydroxy S-ibuprofen-glucuronide, encoded by 765095.3.1844_58.peg.
- 3-hydroxy S-ibuprofen [cytosol] -> 3-hydroxy S-ibuprofen [extracellular space]. beta-glucuronidase reaction product export,3-hydroxy S-ibuprofen, no gene assigned.
- 3-methoxy-acetaminophen [cytosol] -> 3-methoxy-acetaminophen [extracellular space]. beta-glucuronidase reaction product export 3-methoxy-acetaminophen, no gene assigned.
- 3-Hydroxy Carbamazepine Glucuronide [extracellular space] -> 3-Hydroxy Carbamazepine Glucuronide [cytosol]. transport of D-Glucuronate 3-Hydroxy Carbamazepine Glucuronide, encoded by 765095.3.1844_58.peg.
- 3-Hydroxycarbamazepine [cytosol] -> 3-Hydroxycarbamazepine [extracellular space]. beta-glucuronidase reaction product export 3-Hydroxycarbamazepine, no gene assigned.
- 3-Hydroxydesloratadine Glucuronide [extracellular space] -> 3-Hydroxydesloratadine Glucuronide [cytosol]. transport of D-Glucuronate 3-Hydroxydesloratadine Glucuronide, encoded by 765095.3.1844_58.peg.
- 3-Hydroxydesloratadine [cytosol] -> 3-Hydroxydesloratadine [extracellular space]. beta-glucuronidase reaction product export 3-Hydroxydesloratadine, no gene assigned.
- 3-Hydroxy N-Desethylamiodarone Glucuronide (3-Hydroxy_MDEA_Glc) (M15) [extracellular space] -> 3-Hydroxy N-Desethylamiodarone Glucuronide (3-Hydroxy_MDEA_Glc) (M15) [cytosol]. transport of D-Glucuronate 3-Hydroxy N-Desethylamiodarone Glucuronide (3-Hydroxy_MDEA_Glc) (M15), encoded by 765095.3.1844_58.peg.
- 3-Hydroxy N-Desethylamiodarone (3-Hydroxy_MDEA) (M8) [cytosol] -> 3-Hydroxy N-Desethylamiodarone (3-Hydroxy_MDEA) (M8) [extracellular space]. beta-glucuronidase reaction product export 3-Hydroxy N-Desethylamiodarone (3-Hydroxy_MDEA) (M8), no gene assigned.
- 3-Hydroxymorphinan O-Glucuronide [extracellular space] -> 3-Hydroxymorphinan O-Glucuronide [cytosol]. transport of D-Glucuronate 3-Hydroxymorphinan O-Glucuronide, encoded by 765095.3.1844_58.peg.
- 3-Hydroxymorphinan [cytosol] -> 3-Hydroxymorphinan [extracellular space]. beta-glucuronidase reaction product export 3-Hydroxymorphinan, no gene assigned.
- 4-Dehydroxytempol 1-O-Glucuronide [extracellular space] -> 4-Dehydroxytempol 1-O-Glucuronide [cytosol]. transport of D-Glucuronate 4-Dehydroxytempol 1-O-Glucuronide, encoded by 765095.3.1844_58.peg.
- 4-Dehydroxytempol [cytosol] -> 4-Dehydroxytempol [extracellular space]. beta-glucuronidase reaction product export 4-Dehydroxytempol, no gene assigned.
- 4-OH-midazolam-glucuronide [extracellular space] -> 4-OH-midazolam-glucuronide [cytosol]. transport of D-Glucuronate 4-OH-midazolam-glucuronide, encoded by 765095.3.1844_58.peg.
- 4-OH-midazolam [cytosol] -> 4-OH-midazolam [extracellular space]. beta-glucuronidase reaction product export 4-OH-midazolam, no gene assigned.
- 4-Hydroxydiclofenac Glucuronide [extracellular space] -> 4-Hydroxydiclofenac Glucuronide [cytosol]. transport of D-Glucuronate 4-Hydroxydiclofenac Glucuronide, encoded by 765095.3.1844_58.peg.
- 4-Hydroxydiclofenac [cytosol] -> 4-Hydroxydiclofenac [extracellular space]. beta-glucuronidase reaction product export 4-Hydroxydiclofenac, no gene assigned.
- 4-Hydroxybenzyl Ketoprofen Glucuronide [extracellular space] -> 4-Hydroxybenzyl Ketoprofen Glucuronide [cytosol]. transport of D-Glucuronate 4-Hydroxybenzyl Ketoprofen Glucuronide, encoded by 765095.3.1844_58.peg.
- 4-Hydroxybenzyl Ketoprofen [cytosol] -> 4-Hydroxybenzyl Ketoprofen [extracellular space]. beta-glucuronidase reaction product export 4-Hydroxybenzyl Ketoprofen, no gene assigned.
- 4-Hydroxy Levamisole Glucuronide [extracellular space] -> 4-Hydroxy Levamisole Glucuronide [cytosol]. transport of D-Glucuronate 4-Hydroxy Levamisole Glucuronide, encoded by 765095.3.1844_58.peg.
- 4-Hydroxy Levamisole (M1) [cytosol] -> 4-Hydroxy Levamisole (M1) [extracellular space]. beta-glucuronidase reaction product export 4-Hydroxy Levamisole (M1), no gene assigned.
- 4-Hydroxymethamphetamine Glucuronide [extracellular space] -> 4-Hydroxymethamphetamine Glucuronide [cytosol]. transport of D-Glucuronate 4-Hydroxymethamphetamine Glucuronide, encoded by 765095.3.1844_58.peg.
- 4-Hydroxymethamphetamine [cytosol] -> 4-Hydroxymethamphetamine [extracellular space]. beta-glucuronidase reaction product export 4-Hydroxymethamphetamine, no gene assigned.
- 4-Hydroxypropranolol Glucuronide [extracellular space] -> 4-Hydroxypropranolol Glucuronide [cytosol]. transport of D-Glucuronate 4-Hydroxypropranolol Glucuronide, encoded by 765095.3.1844_58.peg.
- 4-Hydroxypropanolol [cytosol] -> 4-Hydroxypropanolol [extracellular space]. beta-glucuronidase reaction product export 4-Hydroxypropanolol, no gene assigned.
- 4-Hydroxy Triazolam Glucuronide [extracellular space] -> 4-Hydroxy Triazolam Glucuronide [cytosol]. transport of D-Glucuronate 4-Hydroxy Triazolam Glucuronide, encoded by 765095.3.1844_58.peg.
- 4-Hydroxytriazolam [cytosol] -> 4-Hydroxytriazolam [extracellular space]. beta-glucuronidase reaction product export 4-Hydroxytriazolam, no gene assigned.
- 4-Hydroxyvoriconazole Glucuronide [extracellular space] -> 4-Hydroxyvoriconazole Glucuronide [cytosol]. transport of D-Glucuronate 4-Hydroxyvoriconazole Glucuronide, encoded by 765095.3.1844_58.peg.
- 4-Hydroxyvoriconazole [cytosol] -> 4-Hydroxyvoriconazole [extracellular space]. beta-glucuronidase reaction product export 4-Hydroxyvoriconazole, no gene assigned.
- 5-hydroxy-fluvastatin-glucuronide [extracellular space] -> 5-hydroxy-fluvastatin-glucuronide [cytosol]. transport of D-Glucuronate 5-hydroxy-fluvastatin-glucuronide, encoded by 765095.3.1844_58.peg.
- 5-hydroxy-fluvastatin [cytosol] -> 5-hydroxy-fluvastatin [extracellular space]. beta-glucuronidase reaction product export 5-hydroxy-fluvastatin, no gene assigned.
- 5-Hydroxy-Sulfapyridine-O-Glucuronide [extracellular space] -> 5-Hydroxy-Sulfapyridine-O-Glucuronide [cytosol]. transport of D-Glucuronate 5-Hydroxy-Sulfapyridine-O-Glucuronide, encoded by 765095.3.1844_58.peg.
- 5-Hydroxy-Sulfapyridine [cytosol] -> 5-Hydroxy-Sulfapyridine [extracellular space]. beta-glucuronidase reaction product export 5-Hydroxy-Sulfapyridine, no gene assigned.
- 6-beta-OH-gliclazide-glucuronide [extracellular space] -> 6-beta-OH-gliclazide-glucuronide [cytosol]. transport of D-Glucuronate 6-beta-OH-gliclazide-glucuronide, encoded by 765095.3.1844_58.peg.
- 6-beta-OH-gliclazide [cytosol] -> 6-beta-OH-gliclazide [extracellular space]. beta-glucuronidase reaction product export 6-beta-OH-gliclazide, no gene assigned.
- 6-hydroxy-fluvastatin-glucuronide [extracellular space] -> 6-hydroxy-fluvastatin-glucuronide [cytosol]. transport of D-Glucuronate 6-hydroxy-fluvastatin-glucuronide, encoded by 765095.3.1844_58.peg.
- 6-hydroxy-fluvastatin [cytosol] -> 6-hydroxy-fluvastatin [extracellular space]. beta-glucuronidase reaction product export 6-hydroxy-fluvastatin, no gene assigned.
- 7-beta-OH-gliclazide-glucuronide [extracellular space] -> 7-beta-OH-gliclazide-glucuronide [cytosol]. Transport of D-Glucuronate (in),7-beta-OH-gliclazide-glucuronide, encoded by 765095.3.1844_58.peg.
- 7-beta-OH-gliclazide [cytosol] -> 7-beta-OH-gliclazide [extracellular space]. beta-glucuronidase reaction product export,7-beta-OH-gliclazide, no gene assigned.
- 7-hydroxy-Efavirenz Glucuronide [extracellular space] -> 7-hydroxy-Efavirenz Glucuronide [cytosol]. transport of D-Glucuronate 7-hydroxy-Efavirenz Glucuronide, encoded by 765095.3.1844_58.peg.
- 7-hydroxy-Efavirenz [cytosol] -> 7-hydroxy-Efavirenz [extracellular space]. beta-glucuronidase reaction product export 7-hydroxy-Efavirenz, no gene assigned.
- 8,14-Dihydroxyefavirenz Glucuronide [extracellular space] -> 8,14-Dihydroxyefavirenz Glucuronide [cytosol]. transport of D-Glucuronate 8 14-Dihydroxyefavirenz Glucuronide, encoded by 765095.3.1844_58.peg.
- 8,14-Dihydroxyefavirenz [cytosol] -> 8,14-Dihydroxyefavirenz [extracellular space]. beta-glucuronidase reaction product export 8 14-Dihydroxyefavirenz, no gene assigned.
- 8-hydroxy-Efavirenz Glucuronide [extracellular space] -> 8-hydroxy-Efavirenz Glucuronide [cytosol]. transport of D-Glucuronate 8-hydroxy-Efavirenz Glucuronide, encoded by 765095.3.1844_58.peg.
- 8-hydroxy-Efavirenz [cytosol] -> 8-hydroxy-Efavirenz [extracellular space]. beta-glucuronidase reaction product export 8-hydroxy-Efavirenz, no gene assigned.
- N-acetyl-D-glucosamine [extracellular space] + Phosphoenolpyruvate [cytosol] -> N-acetyl-D-glucosamine 6-phosphate(2-) [cytosol] + Pyruvate [cytosol]. N-Acetyl-D-glucosamine transport via PEP:Pyr PTS (EC 2.7.1.69), encoded by HMPREF9593_RS00955 and (HMPREF9593_RS01200 or HMPREF9593_RS07570) and unknown gene and (HMPREF9593_RS07570 or HMPREF9593_RS01200). MetaNetX MNXR81468.
- Acetaminophen glucuronide [extracellular space] -> Acetaminophen glucuronide [cytosol]. transport of D-Glucuronate Acetaminophen glucuronide, encoded by 765095.3.1844_58.peg.
- Acetaminophen Glucuronide [extracellular space] -> Acetaminophen Glucuronide [cytosol]. transport of D-Glucuronate Acetaminophen Glucuronide, encoded by 765095.3.1844_58.peg.
- acetaminophen/ paracetamol [cytosol] -> acetaminophen/ paracetamol [extracellular space]. beta-glucuronidase reaction product export Acetaminophen, no gene assigned.
- (R)-Acetoin [extracellular space] <-> (R)-Acetoin [cytosol]. R acetoin diffusion, no gene assigned.
- Acetyl 4-Aminobenzoylglycine Glucuronide [extracellular space] -> Acetyl 4-Aminobenzoylglycine Glucuronide [cytosol]. transport of D-Glucuronate Acetyl 4-Aminobenzoylglycine Glucuronide, encoded by 765095.3.1844_58.peg.
- Acetyl 4-Aminobenzoylglycine [cytosol] -> Acetyl 4-Aminobenzoylglycine [extracellular space]. beta-glucuronidase reaction product export Acetyl 4-Aminobenzoylglycine, no gene assigned.
- Acetate [extracellular space] <-> Acetate [cytosol]. acetate transporter, no gene assigned.
- Adenosylcobalamin [extracellular space] + ATP [cytosol] + H2O [cytosol] -> Adenosylcobalamin [cytosol] + ADP [cytosol] + H+ [cytosol] + phosphate [cytosol]. Adenosylcobalamin transport via ABC system, encoded by 765095.3.1975_54.peg or 765095.3.1976_56.peg or 765095.3.1977_55.peg or 765095.3.1978_55.peg or 765095.3.2217_56.peg. MetaNetX MNXR79875.
- L-alanyl-L-aspartate [extracellular space] + ATP [cytosol] + H2O [cytosol] -> ADP [cytosol] + L-alanyl-L-aspartate [cytosol] + H+ [cytosol] + phosphate [cytosol]. L-alanyl-L-aspartate transport via ABC system, encoded by HMPREF9593_RS03850 or (HMPREF9593_RS04750 or HMPREF9593_RS03855) or HMPREF9593_RS10950 or HMPREF9593_RS03870. MetaNetX MNXR66728.
- L-alanyl-L-glutamine [extracellular space] + ATP [cytosol] + H2O [cytosol] -> ADP [cytosol] + L-alanyl-L-glutamine [cytosol] + H+ [cytosol] + phosphate [cytosol]. L-alanyl-L-glutamine transport via ABC system, encoded by HMPREF9593_RS03850 or (HMPREF9593_RS04750 or HMPREF9593_RS03855) or HMPREF9593_RS10950 or HMPREF9593_RS03870. MetaNetX MNXR66733.
- L-alanyl-L-glutamate [extracellular space] + ATP [cytosol] + H2O [cytosol] -> ADP [cytosol] + L-alanyl-L-glutamate [cytosol] + H+ [cytosol] + phosphate [cytosol]. L-alanyl-L-glutamate transport via ABC system, encoded by HMPREF9593_RS03850 or (HMPREF9593_RS03855 or HMPREF9593_RS04750) or HMPREF9593_RS10950 or HMPREF9593_RS03870. MetaNetX MNXR27782.
- L-alanylglycine [extracellular space] + ATP [cytosol] + H2O [cytosol] -> ADP [cytosol] + L-alanylglycine [cytosol] + H+ [cytosol] + phosphate [cytosol]. L-alanylglycine transport via ABC system, encoded by HMPREF9593_RS03850 or (HMPREF9593_RS03855 or HMPREF9593_RS04750) or HMPREF9593_RS10950 or HMPREF9593_RS03870. MetaNetX MNXR66734.
- L-alanyl-L-histidine [extracellular space] + ATP [cytosol] + H2O [cytosol] -> ADP [cytosol] + L-alanyl-L-histidine [cytosol] + H+ [cytosol] + phosphate [cytosol]. L-alanyl-L-histidine transport via ABC system, encoded by HMPREF9593_RS03850 or (HMPREF9593_RS03855 or HMPREF9593_RS04750) or HMPREF9593_RS10950 or HMPREF9593_RS03870. MetaNetX MNXR66735.
- L-alanyl-L-leucine [extracellular space] + ATP [cytosol] + H2O [cytosol] -> ADP [cytosol] + L-alanyl-L-leucine [cytosol] + H+ [cytosol] + phosphate [cytosol]. L-alanyl-L-leucine transport via ABC system, encoded by HMPREF9593_RS03850 or (HMPREF9593_RS03855 or HMPREF9593_RS04750) or HMPREF9593_RS10950 or HMPREF9593_RS03870. MetaNetX MNXR66736.
- L-alanine [extracellular space] <-> L-alanine [cytosol]. Transport of Alanine via Pat4, encoded by 765095.3.231.peg or 765095.3.558.peg or 765095.3.1794.peg or 765095.3.1795.peg.
- L-alanyl-L-threonine [extracellular space] + ATP [cytosol] + H2O [cytosol] -> ADP [cytosol] + L-alanyl-L-threonine [cytosol] + H+ [cytosol] + phosphate [cytosol]. L-alanyl-L-threonine transport via ABC system, encoded by HMPREF9593_RS03850 or (HMPREF9593_RS03855 or HMPREF9593_RS04750) or HMPREF9593_RS10950 or HMPREF9593_RS03870. MetaNetX MNXR79909.
- L-alanine [extracellular space] + H+ [extracellular space] -> L-alanine [cytosol] + H+ [cytosol]. L-alanine transport in via proton symport, encoded by HMPREF9593_RS03480.
- Allantoin [extracellular space] + H+ [extracellular space] <-> Allantoin [cytosol] + H+ [cytosol]. Allatoin transport in via proton symport, encoded by (HMPREF9593_RS08465 or HMPREF9593_RS07845) or WP_002519192.1. MetaNetX MNXR81660.
- 4-Hydroxyalprazolam Glucuronide [extracellular space] -> 4-Hydroxyalprazolam Glucuronide [cytosol]. transport of D-Glucuronate 4-Hydroxyalprazolam Glucuronide, encoded by 765095.3.1844_58.peg.
- 4-Hydroxyalprazolam [cytosol] -> 4-Hydroxyalprazolam [extracellular space]. beta-glucuronidase reaction product export 4-Hydroxyalprazolam, no gene assigned.
- Alpha-Hydroxyalprazolam Glucuronide [extracellular space] -> Alpha-Hydroxyalprazolam Glucuronide [cytosol]. transport of D-Glucuronate Alpha-Hydroxyalprazolam Glucuronide, encoded by 765095.3.1844_58.peg.
- Alpha-Hydroxyalprazolam [cytosol] -> Alpha-Hydroxyalprazolam [extracellular space]. beta-glucuronidase reaction product export Alpha-Hydroxyalprazolam, no gene assigned.
- Desmethylalfentanil Glucuronide (AM14 Glucuronide) [extracellular space] -> Desmethylalfentanil Glucuronide (AM14 Glucuronide) [cytosol]. transport of D-Glucuronate Desmethylalfentanil Glucuronide (AM14 Glucuronide), encoded by 765095.3.1844_58.peg.
- Desmethylalfentanil (AM14) [cytosol] -> Desmethylalfentanil (AM14) [extracellular space]. beta-glucuronidase reaction product export Desmethylalfentanil (AM14), no gene assigned.
- AM1c (cyclosporine) [cytosol] -> AM1c (cyclosporine) [extracellular space]. beta-glucuronidase reaction product export AM1c (cyclosporine), no gene assigned.
- AM1c-glucuronide (cyclosporine) [extracellular space] -> AM1c-glucuronide (cyclosporine) [cytosol]. transport of D-Glucuronate AM1c-glucuronide (cyclosporine), encoded by 765095.3.1844_58.peg.
- N-(4-Hydroxyphenyl)Propanamide Glucuronide (AM5 Glucuronide) [extracellular space] -> N-(4-Hydroxyphenyl)Propanamide Glucuronide (AM5 Glucuronide) [cytosol]. transport of D-Glucuronate N-(4-Hydroxyphenyl)Propanamide Glucuronide (AM5 Glucuronide), encoded by 765095.3.1844_58.peg.
- N-(4-Hydroxyphenyl)Propanamide (AM5) [cytosol] -> N-(4-Hydroxyphenyl)Propanamide (AM5) [extracellular space]. beta-glucuronidase reaction product export N-(4-Hydroxyphenyl)Propanamide (AM5), no gene assigned.
- Desmethylnoralfentanil Glucuronide (AM6 Glucuronide) [extracellular space] -> Desmethylnoralfentanil Glucuronide (AM6 Glucuronide) [cytosol]. transport of D-Glucuronate Desmethylnoralfentanil Glucuronide (AM6 Glucuronide), encoded by 765095.3.1844_58.peg.
- Desmethylnoralfentanil (AM6) [cytosol] -> Desmethylnoralfentanil (AM6) [extracellular space]. beta-glucuronidase reaction product export Desmethylnoralfentanil (AM6), no gene assigned.
- Carboxylamiodarone Glucuronide (M19) [extracellular space] -> Carboxylamiodarone Glucuronide (M19) [cytosol]. transport of D-Glucuronate Carboxylamiodarone Glucuronide (M19), encoded by 765095.3.1844_58.peg.
- Carboxylamiodarone (M12) [cytosol] -> Carboxylamiodarone (M12) [extracellular space]. beta-glucuronidase reaction product export Carboxylamiodarone (M12), no gene assigned.
- Amiodarone Glucuronide (M16) [extracellular space] -> Amiodarone Glucuronide (M16) [cytosol]. transport of D-Glucuronate Amiodarone Glucuronide (M16), encoded by 765095.3.1844_58.peg.
- Amiodarone [cytosol] -> Amiodarone [extracellular space]. beta-glucuronidase reaction product export Amiodarone, no gene assigned.
- Amantadine M6 Glucuronide [extracellular space] -> Amantadine M6 Glucuronide [cytosol]. transport of D-Glucuronate Amantadine M6 Glucuronide, encoded by 765095.3.1844_58.peg.
- Oxidation Product Of M3 M6 [cytosol] -> Oxidation Product Of M3 M6 [extracellular space]. beta-glucuronidase reaction product export Oxidation Product Of M3 M6, no gene assigned.
- 4-Aminobenzoylglycine Glucuronide [extracellular space] -> 4-Aminobenzoylglycine Glucuronide [cytosol]. transport of D-Glucuronate 4-Aminobenzoylglycine Glucuronide, encoded by 765095.3.1844_58.peg.
- 4-Aminobenzoylglycine [cytosol] -> 4-Aminobenzoylglycine [extracellular space]. beta-glucuronidase reaction product export 4-Aminobenzoylglycine, no gene assigned.
- Arbutin [extracellular space] + Phosphoenolpyruvate [cytosol] -> Arbutin 6-phosphate [cytosol] + Pyruvate [cytosol]. arbutin transport via PEP:Pyr PTS, encoded by HMPREF9593_RS05565 and HMPREF9593_RS00955 and HMPREF9593_RS05565 and HMPREF9593_RS05565 and unknown gene. MetaNetX MNXR27756.
- D-Arabinose [extracellular space] + ATP [cytosol] + H2O [cytosol] -> ADP [cytosol] + D-Arabinose [cytosol] + H+ [cytosol] + phosphate [cytosol]. L-arabinose transport via ABC system, no gene assigned. MetaNetX MNXR766.
- L-asparagine [extracellular space] + H+ [extracellular space] <-> L-asparagine [cytosol] + H+ [cytosol]. L-asparagine reversible transport via proton symport, no gene assigned. MetaNetX MNXR849.
- atorvastatin-acid [cytosol] -> atorvastatin-acid [extracellular space]. beta-glucuronidase reaction product export atorvastatin-acid, no gene assigned.
- atorvastatin-acyl-glucuronide / G2 [extracellular space] -> atorvastatin-acyl-glucuronide / G2 [cytosol]. transport of D-Glucuronate atorvastatin-acyl-glucuronide / G2, encoded by 765095.3.1844_58.peg.
- atorvastatin-ether-glucuronide -G1 [extracellular space] -> atorvastatin-ether-glucuronide -G1 [cytosol]. transport of D-Glucuronate atorvastatin-ether-glucuronide -G1, encoded by 765095.3.1844_58.peg.
- atorvastatin-lactone-ether-glucuronide / G3 [extracellular space] -> atorvastatin-lactone-ether-glucuronide / G3 [cytosol]. transport of D-Glucuronate atorvastatin-lactone-ether-glucuronide / G3, encoded by 765095.3.1844_58.peg.
- atorvastatin-lactone [cytosol] -> atorvastatin-lactone [extracellular space]. beta-glucuronidase reaction product export atorvastatin-lactone, no gene assigned.
- Bis-(P-Hydroxy-Phenyl)-Pyridyl-2-Methane Glucuronide [extracellular space] -> Bis-(P-Hydroxy-Phenyl)-Pyridyl-2-Methane Glucuronide [cytosol]. transport of D-Glucuronate Bis-(P-Hydroxy-Phenyl)-Pyridyl-2-Methane Glucuronide, encoded by 765095.3.1844_58.peg.
- (Bis-(P-Hydroxyphenyl)-Pyridyl-2-Methane [cytosol] -> (Bis-(P-Hydroxyphenyl)-Pyridyl-2-Methane [extracellular space]. beta-glucuronidase reaction product export (Bis-(P-Hydroxyphenyl)-Pyridyl-2-Methane, no gene assigned.
- BILR 355 [cytosol] -> BILR 355 [extracellular space]. beta-glucuronidase reaction product export BILR 355, no gene assigned.
- BILR M10 [extracellular space] -> BILR M10 [cytosol]. transport of D-Glucuronate BILR M10, encoded by 765095.3.1844_58.peg.
- BILR M12 [extracellular space] -> BILR M12 [cytosol]. transport of D-Glucuronate BILR M12, encoded by 765095.3.1844_58.peg.
- BILR M14 [cytosol] -> BILR M14 [extracellular space]. beta-glucuronidase reaction product export BILR M14, no gene assigned.
- BILR M15 [extracellular space] -> BILR M15 [cytosol]. transport of D-Glucuronate BILR M15, encoded by 765095.3.1844_58.peg.
- BILR M16 [extracellular space] -> BILR M16 [cytosol]. transport of D-Glucuronate BILR M16, encoded by 765095.3.1844_58.peg.
- BILR M7 [cytosol] -> BILR M7 [extracellular space]. beta-glucuronidase reaction product export BILR M7, no gene assigned.
- Bosentan Glucuronide [extracellular space] -> Bosentan Glucuronide [cytosol]. transport of D-Glucuronate Bosentan Glucuronide, encoded by 765095.3.1844_58.peg.
- Bosentan [cytosol] -> Bosentan [extracellular space]. beta-glucuronidase reaction product export Bosentan, no gene assigned.
- ATP [cytosol] + Biotin [extracellular space] + H2O [cytosol] -> ADP [cytosol] + Biotin [cytosol] + H+ [cytosol] + phosphate [cytosol]. Biotin transport via ABC system, encoded by 765095.3.438_18.peg. MetaNetX MNXR27598.
- Benzoic Acid Glucuronide [extracellular space] -> Benzoic Acid Glucuronide [cytosol]. transport of D-Glucuronate Benzoic acid glucuronide, encoded by 765095.3.1844_58.peg.
- benzoate [cytosol] -> benzoate [extracellular space]. beta-glucuronidase reaction product export Benzoate, no gene assigned.
- S-carboxy ibuprofen glucuronide [extracellular space] -> S-carboxy ibuprofen glucuronide [cytosol]. Transport of D-Glucuronate (in),S-carboxy ibuprofen glucuronide, encoded by 765095.3.1844_58.peg.
- S-carboxy ibuprofen [cytosol] -> S-carboxy ibuprofen [extracellular space]. beta-glucuronidase reaction product export,S-carboxy ibuprofen, no gene assigned.
- calcium(2+) [extracellular space] + H+ [cytosol] -> calcium(2+) [cytosol] + H+ [extracellular space]. Calcium transport via proton antiport, irreversible, no gene assigned. MetaNetX MNXR1036.
- ATP [cytosol] + Cob(I)alamin [extracellular space] + H2O [cytosol] -> ADP [cytosol] + Cob(I)alamin [cytosol] + H+ [cytosol] + phosphate [cytosol]. Cob(1)alamin transport via ABC system (EC 3.6.3.33), encoded by unknown gene and HMPREF9593_RS02100 and HMPREF9593_RS02095 and unknown gene. MetaNetX MNXR81871.
- ATP [cytosol] + Cob(II)alamin [extracellular space] + H2O [cytosol] -> ADP [cytosol] + Cob(II)alamin [cytosol] + H+ [cytosol] + phosphate [cytosol]. Cob(II)alamin transport via ABC system, encoded by unknown gene and HMPREF9593_RS02100 and HMPREF9593_RS02095. MetaNetX MNXR79901.
- Carbamazepine Glucuronide [extracellular space] -> Carbamazepine Glucuronide [cytosol]. transport of D-Glucuronate Carbamazepine Glucuronide, encoded by 765095.3.1844_58.peg.
- Carbamazepine [cytosol] -> Carbamazepine [extracellular space]. beta-glucuronidase reaction product export Carbamazepine, no gene assigned.
- ATP [cytosol] + Cadmium [cytosol] + H2O [cytosol] -> ADP [cytosol] + Cadmium [extracellular space] + H+ [cytosol] + phosphate [cytosol]. cadmium transport out via ABC system (EC 3.6.3.3, 3.6.3.46), encoded by HMPREF9593_RS07495 or HMPREF9593_RS08305. MetaNetX MNXR19981.
- Cadmium [cytosol] + H+ [extracellular space] + potassium [extracellular space] <-> Cadmium [extracellular space] + H+ [cytosol] + potassium [cytosol]. cadmium transport out via antiport, reversible, encoded by HMPREF9593_RS04975. MetaNetX MNXR79902.
- potassium [extracellular space] <-> potassium [cytosol]. potassium transport via uniport reversible (facilitated diffusion), no gene assigned. MetaNetX MNXR3189.
- H+ [extracellular space] + potassium [cytosol] -> H+ [cytosol] + potassium [extracellular space]. potassium proton antiporter irreversible, encoded by HMPREF9593_RS05830 or HMPREF9593_RS05835.
- ATP [cytosol] + H2O [cytosol] + potassium [extracellular space] -> ADP [cytosol] + H+ [extracellular space] + potassium [cytosol] + phosphate [cytosol]. H+/K+ Gastric/Non-Gastric P-ATPase And ABC ATPase (EC 3.6.3.10, 3.6.3.12), encoded by HMPREF9593_RS02045 or HMPREF9593_RS02050 or HMPREF9593_RS02040. MetaNetX MNXR100657.
- H+ [extracellular space] + potassium [extracellular space] + Zinc [cytosol] <-> H+ [cytosol] + potassium [cytosol] + Zinc [extracellular space]. Zinc transport out via antiport, encoded by HMPREF9593_RS04975. MetaNetX MNXR27629.
- ATP [cytosol] + H2O [cytosol] + Zinc [extracellular space] -> ADP [cytosol] + H+ [cytosol] + phosphate [cytosol] + Zinc [cytosol]. zinc transport via ABC system (EC 3.6.3.5), encoded by (HMPREF9593_RS10750 or HMPREF9593_RS07875) and HMPREF9593_RS07865 and (HMPREF9593_RS07855 or HMPREF9593_RS10760). MetaNetX MNXR5385.
- CD6168 Glucuronide [extracellular space] -> CD6168 Glucuronide [cytosol]. transport of D-Glucuronate CD6168 Glucuronide, encoded by 765095.3.1844_58.peg.
- CD6168 [cytosol] -> CD6168 [extracellular space]. beta-glucuronidase reaction product export CD6168, no gene assigned.
- cellobiose [extracellular space] + Phosphoenolpyruvate [cytosol] -> 6-Phospho-beta-D-glucosyl-(1,4)-D-glucose [cytosol] + Pyruvate [cytosol]. cellobiose transport via PEPPyr PTS, encoded by HMPREF9593_RS05380 and HMPREF9593_RS05375. MetaNetX MNXR66727.
- ATP [cytosol] + L-cysteinylglycine [extracellular space] + H2O [cytosol] -> ADP [cytosol] + L-cysteinylglycine [cytosol] + H+ [cytosol] + phosphate [cytosol]. L-cysteinylglycine transport via ABC system, encoded by HMPREF9593_RS03850 or (HMPREF9593_RS04750 or HMPREF9593_RS03855) or HMPREF9593_RS10950 or HMPREF9593_RS03870. MetaNetX MNXR1130.
- Chloramphenicol 3-Glucuronide [extracellular space] -> Chloramphenicol 3-Glucuronide [cytosol]. transport of D-Glucuronate Chloramphenicol 3-Glucuronide, encoded by 765095.3.1844_58.peg.
- Chloramphenicol [cytosol] -> Chloramphenicol [extracellular space]. beta-glucuronidase reaction product export Chloramphenicol, no gene assigned.
- Carboxycelecoxib Glucuronide [extracellular space] -> Carboxycelecoxib Glucuronide [cytosol]. transport of D-Glucuronate Carboxycelecoxib Glucuronide, encoded by 765095.3.1844_58.peg.
- Carboxycelecoxib [cytosol] -> Carboxycelecoxib [extracellular space]. beta-glucuronidase reaction product export Carboxycelecoxib, no gene assigned.
- Celecoxib Glucuronide [extracellular space] -> Celecoxib Glucuronide [cytosol]. transport of D-Glucuronate Celecoxib Glucuronide, encoded by 765095.3.1844_58.peg.
- Celecoxib [cytosol] -> Celecoxib [extracellular space]. beta-glucuronidase reaction product export Celecoxib, no gene assigned.
- Clopidogrel Carboxylic Acid [cytosol] -> Clopidogrel Carboxylic Acid [extracellular space]. beta-glucuronidase reaction product export Clopidogrel Carboxylic Acid, no gene assigned.
- Clopidogrel Acyl-Beta-D-Glucuronide [extracellular space] -> Clopidogrel Acyl-Beta-D-Glucuronide [cytosol]. transport of D-Glucuronate Clopidogrel Acyl-Beta-D-Glucuronide, encoded by 765095.3.1844_58.peg.
- CO2 [extracellular space] <-> CO2 [cytosol]. CO2 Transporter via Diffusion, no gene assigned. MetaNetX MNXR96810.
- Co2+ [cytosol] <-> Co2+ [extracellular space]. cobalt transport in/out via permease (no H+), encoded by HMPREF9593_RS03735. MetaNetX MNXR82021.
- cerivastatin-M1 [cytosol] -> cerivastatin-M1 [extracellular space]. beta-glucuronidase reaction product export cerivastatin-M1, no gene assigned.
- cerivastatin-M23 [cytosol] -> cerivastatin-M23 [extracellular space]. beta-glucuronidase reaction product export cerivastatin-M23, no gene assigned.
- cytosine [extracellular space] + H+ [extracellular space] <-> cytosine [cytosol] + H+ [cytosol]. cytosine transport inout via proton symporter, encoded by (unknown gene and WP_002518488.1) or (HMPREF9593_RS07845 or HMPREF9593_RS08465). MetaNetX MNXR1308.
- cerivastatin-M1-glucuronide [extracellular space] -> cerivastatin-M1-glucuronide [cytosol]. transport of D-Glucuronate cerivastatin-M1-glucuronide, encoded by 765095.3.1844_58.peg.
- cerivastatin-M23-glucuronide [extracellular space] -> cerivastatin-M23-glucuronide [cytosol]. transport of D-Glucuronate cerivastatin-M23-glucuronide, encoded by 765095.3.1844_58.peg.
- L-cysteine [extracellular space] + H+ [extracellular space] <-> L-cysteine [cytosol] + H+ [cytosol]. L-cysteine reversible transport via proton symport, no gene assigned.